Threonine Biosynthesis (PW409957)

Organism: Oxalobacter formigenes HOxBLS
Category: Metabolic
Propagated by homology from PW000817

Description:
The biosynthesis of threonine starts with oxalacetic acid interacting with an L-glutamic acid through an aspartate aminotransferase resulting in a oxoglutaric acid and an L-aspartic acid. The latter compound is then phosphorylated by an ATP driven Aspartate kinase resulting in an a release of an ADP and an L-aspartyl-4-phosphate. L-aspartyl-4-phosphate then interacts with a hydrogen ion through an NADPH driven aspartate semialdehyde dehydrogenase resulting in the release of a phosphate, an NADP and a L-aspartate-semialdehyde. The latter compound interacts with a hydrogen ion through a NADPH driven aspartate kinase / homoserine dehydrogenase resulting in the release of an NADP and a L-homoserine. L-homoserine is phosphorylated through an ATP driven homoserine kinase resulting in the release of an ADP, a hydrogen ion and a O-phosphohomoserine. O-phosphohomoserine then interacts with a water molecule and threonine synthase resulting in the release of a phosphate and an L-threonine.